A KEGG organism pathway
Organism: Vibrio vulnificus YJ016 (Prokaryotes > Bacteria > other Gammaproteobacteria > Vibrio)
Derived from the reference map by orthology, which does not show that the pathway is active here.

[Reaction sequence 1]
Step 1: Pyruvate => (S)-2-Acetolactate. (S)-2-Acetolactate + CO2 <=> 2 Pyruvate (R00226, EC 2.2.1.6). Catalysed by acetolactate synthase I/II/III large subunit: VV3240, VV0495; acetolactate synthase I/III small subunit: VV0496; acetolactate synthase II small subunit: VV3241.
Step 2: (S)-2-Acetolactate <=> 3-Hydroxy-3-methyl-2-oxobutanoic acid (R05071, EC 1.1.1.86). Catalysed by ketol-acid reductoisomerase: VV0035.
Step 3: 3-Hydroxy-3-methyl-2-oxobutanoic acid <=> (R)-2,3-Dihydroxy-3-methylbutanoate. (R)-2,3-Dihydroxy-3-methylbutanoate + NADP+ <=> 3-Hydroxy-3-methyl-2-oxobutanoic acid + NADPH + H+ (R04440, EC 1.1.1.86). Catalysed by ketol-acid reductoisomerase: VV0035.
* Alternative to steps 2-3: (S)-2-Acetolactate => (R)-2,3-Dihydroxy-3-methylbutanoate. (R)-2,3-Dihydroxy-3-methylbutanoate + NADP+ <=> (S)-2-Acetolactate + NADPH + H+ (R04439, EC 1.1.1.86). Catalysed by ketol-acid reductoisomerase: VV0035.
Step 4: (R)-2,3-Dihydroxy-3-methylbutanoate => 3-Methyl-2-oxobutanoic acid. (R)-2,3-Dihydroxy-3-methylbutanoate <=> 3-Methyl-2-oxobutanoic acid + H2O (R04441, EC 4.2.1.9). Catalysed by dihydroxy-acid dehydratase: VV3243, VVA1581.
Step 5: 3-Methyl-2-oxobutanoic acid => L-Valine. L-Valine + 2-Oxoglutarate <=> 3-Methyl-2-oxobutanoic acid + L-Glutamate (R01214, EC 2.6.1.42). Catalysed by branched-chain amino acid aminotransferase: VV3242.
Step 6: New starting compound: 2-Oxobutanoate => (S)-2-Aceto-2-hydroxybutanoate. Pyruvate + 2-Oxobutanoate <=> (S)-2-Aceto-2-hydroxybutanoate + CO2 (R08648, EC 2.2.1.6). Catalysed by acetolactate synthase I/II/III large subunit: VV3240, VV0495; acetolactate synthase I/III small subunit: VV0496; acetolactate synthase II small subunit: VV3241.
Step 7: (S)-2-Aceto-2-hydroxybutanoate <=> (R)-3-Hydroxy-3-methyl-2-oxopentanoate (R05069, EC 1.1.1.86). Catalysed by ketol-acid reductoisomerase: VV0035.
Step 8: (R)-3-Hydroxy-3-methyl-2-oxopentanoate <=> (R)-2,3-Dihydroxy-3-methylpentanoate. (R)-2,3-Dihydroxy-3-methylpentanoate + NADP+ <=> (R)-3-Hydroxy-3-methyl-2-oxopentanoate + NADPH + H+ (R05068, EC 1.1.1.86). Catalysed by ketol-acid reductoisomerase: VV0035.
Step 9: (R)-2,3-Dihydroxy-3-methylpentanoate => (S)-3-Methyl-2-oxopentanoic acid. (R)-2,3-Dihydroxy-3-methylpentanoate <=> (S)-3-Methyl-2-oxopentanoic acid + H2O (R05070, EC 4.2.1.9). Catalysed by dihydroxy-acid dehydratase: VV3243, VVA1581.
Step 10: (S)-3-Methyl-2-oxopentanoic acid => L-Isoleucine. L-Isoleucine + 2-Oxoglutarate <=> (S)-3-Methyl-2-oxopentanoic acid + L-Glutamate (R02199, EC 2.6.1.42). Catalysed by branched-chain amino acid aminotransferase: VV3242.

[Reaction sequence 2]
Step 1: 3-Methyl-2-oxobutanoic acid + Acetyl-CoA => alpha-Isopropylmalate. alpha-Isopropylmalate + CoA <=> Acetyl-CoA + 3-Methyl-2-oxobutanoic acid + H2O (R01213, EC 2.3.3.13). Catalysed by 2-isopropylmalate synthase: VV0487.
Step 2: alpha-Isopropylmalate <=> (2R,3S)-3-Isopropylmalate. alpha-Isopropylmalate <=> 2-Isopropylmaleate + H2O (R03968, EC 4.2.1.33). Catalysed by 3-isopropylmalate/(R)-2-methylmalate dehydratase large subunit: VV0485; 3-isopropylmalate/(R)-2-methylmalate dehydratase small subunit: VV0484. Then: (2R,3S)-3-Isopropylmalate <=> 2-Isopropylmaleate + H2O (R04001, EC 4.2.1.33). Catalysed by 3-isopropylmalate/(R)-2-methylmalate dehydratase large subunit: VV0485; 3-isopropylmalate/(R)-2-methylmalate dehydratase small subunit: VV0484.
Step 3: (2R,3S)-3-Isopropylmalate => 4-Methyl-2-oxopentanoate. (2R,3S)-3-Isopropylmalate + NAD+ <=> (2S)-2-Isopropyl-3-oxosuccinate + NADH + H+ (R04426, EC 1.1.1.85). Catalysed by 3-isopropylmalate dehydrogenase: VV0486. Then: 4-Methyl-2-oxopentanoate + CO2 <=> (2S)-2-Isopropyl-3-oxosuccinate (R01652). Non-enzymatic.

[Reaction sequence 3 (genes listed for only part of it)]
Step 1: Pyruvate => (R)-2-Methylmalate. Reaction R07399. No gene is listed for this step.
Step 2: (R)-2-Methylmalate => 2-Methylmaleate. (R)-2-Methylmalate <=> 2-Methylmaleate + H2O (R03896, EC 4.2.1.35). Catalysed by 3-isopropylmalate/(R)-2-methylmalate dehydratase large subunit: VV0485; 3-isopropylmalate/(R)-2-methylmalate dehydratase small subunit: VV0484.
Step 3: 2-Methylmaleate => D-erythro-3-Methylmalate. 2-Methylmaleate + H2O <=> D-erythro-3-Methylmalate (R03898, EC 4.2.1.35). Catalysed by 3-isopropylmalate/(R)-2-methylmalate dehydratase large subunit: VV0485; 3-isopropylmalate/(R)-2-methylmalate dehydratase small subunit: VV0484.
Step 4: D-erythro-3-Methylmalate => 2-Oxobutanoate. 2-Oxobutanoate + CO2 + NADH + H+ <=> D-erythro-3-Methylmalate + NAD+ (R00994, EC 1.1.1.85). Catalysed by 3-isopropylmalate dehydrogenase: VV0486.

[Further reactions]
* L-Threonine => 2-Oxobutanoate. L-Threonine <=> 2-Oxobutanoate + Ammonia (R00996, EC 4.3.1.19). Catalysed by threonine dehydratase: VV3244.
* 3-Methyl-2-oxobutanoic acid <=> L-Valine. L-Valine + Pyruvate <=> 3-Methyl-2-oxobutanoic acid + L-Alanine (R01215, EC 2.6.1.66). Catalysed by valine--pyruvate aminotransferase: VV0018; alanine-synthesizing transaminase: VV1114.
* L-Leucine <=> 4-Methyl-2-oxopentanoate. L-Leucine + 2-Oxoglutarate <=> 4-Methyl-2-oxopentanoate + L-Glutamate (R01090, EC 2.6.1.42). Catalysed by branched-chain amino acid aminotransferase: VV3242.

Name of this pathway: Valine, leucine and isoleucine biosynthesis - Vibrio vulnificus YJ016
KEGG pathway vvy00290
Class: Metabolism > Amino acid metabolism

[Modules complete in this genome]
* Valine/isoleucine biosynthesis, pyruvate => valine / 2-oxobutanoate => isoleucine (M00019)
* Isoleucine biosynthesis, threonine => 2-oxobutanoate => isoleucine (M00570)
* Leucine biosynthesis, 2-oxoisovalerate => 2-oxoisocaproate (M00432)
